partial TCA cycle (obligate autotrophs) in Megasphaera sp. MJR8396C
Subsystem of 2775506928_genes (wtscott31/megasphaera-mjr8396c-gem), a genome-scale metabolic model of Megasphaera sp. MJR8396C. It holds 15 reactions and 3 genes.

1. (S)-malate hydro-lyase (fumarate-forming), EC 4.2.1.2
   L-Malate <-> H2O + Fumarate  (cytosol)
   Genes: 2776383191

2. citrate hydroxymutase, EC 4.2.1.3
   Citrate <-> Isocitrate  (cytosol)
   Genes: 2776381977

3. Isocitrate:NADP+ oxidoreductase (decarboxylating), EC 1.1.1.42
   NADP + Isocitrate -> CO2 + NADPH + 2-Oxoglutarate  (cytosol)
   Genes: 2776381975

4. Isocitrate:NADP+ oxidoreductase (decarboxylating), EC 1.1.1.42
   NADP + Isocitrate <-> H+ + NADPH + Oxalosuccinate  (cytosol)
   Genes: 2776381975

5. oxalosuccinate carboxy-lyase (2-oxoglutarate-forming), EC 1.1.1.42
   H+ + Oxalosuccinate -> CO2 + 2-Oxoglutarate  (cytosol)
   Genes: 2776381975

6. Isocitrate:NADP+ oxidoreductase, EC 1.1.1.42
   NADP + D-threo-Isocitric acid <-> H+ + NADPH + Oxalosuccinate  (cytosol)
   Genes: 2776381975

7. Isocitrate:NADP+ oxidoreductase, EC 1.1.1.42
   NADP + D-erythro-Isocitric acid <-> H+ + NADPH + Oxalosuccinate  (cytosol)
   Genes: 2776381975

8. isocitrate hydro-lyase (cis-aconitate-forming), EC 4.2.1.3
   Isocitrate <-> H2O + cis-Aconitate  (cytosol)
   Genes: 2776381977

9. citrate hydro-lyase (cis-aconitate-forming), EC 4.2.1.3
   Citrate <-> H2O + cis-Aconitate  (cytosol)
   Genes: 2776381977

10. isocitrate hydro-lyase (cis-aconitate-forming), EC 4.2.1.3
   D-threo-Isocitric acid <-> H2O + cis-Aconitate  (cytosol)
   Genes: 2776381977

11. isocitrate hydro-lyase (cis-aconitate-forming), EC 4.2.1.3
   D-erythro-Isocitric acid <-> H2O + cis-Aconitate  (cytosol)
   Genes: 2776381977

12. citrate hydroxymutase, EC 4.2.1.3
   Citrate <-> D-threo-Isocitric acid  (cytosol)
   Genes: 2776381977

13. Isocitrate:NADP+ oxidoreductase (decarboxylating), EC 1.1.1.42
   NADP + D-threo-Isocitric acid -> CO2 + NADPH + 2-Oxoglutarate  (cytosol)
   Genes: 2776381975

14. citrate hydroxymutase, EC 4.2.1.3
   Citrate <-> D-erythro-Isocitric acid  (cytosol)
   Genes: 2776381977

15. Isocitrate:NADP+ oxidoreductase (decarboxylating), EC 1.1.1.42
   NADP + D-erythro-Isocitric acid -> CO2 + NADPH + 2-Oxoglutarate  (cytosol)
   Genes: 2776381975

Genes: 2776381975, 2776383191, 2776381977